Glycerolipid metabolism in Gardnerella vaginalis 284V
Subsystem of 698950.3 (emmamglass/Gardnerella_Pangenome), a genome-scale metabolic model of Gardnerella vaginalis 284V. It holds 8 reactions and 10 genes.
The model file names no subsystems; reactions are grouped by the subsystem or pathway that their identifiers have in BiGG, VMH, KEGG or MetaCyc, so a group may be only a fragment of its pathway.
Gene identifiers with a prefix, such as gvh:HMPREF9231_0959, appear to be sequence matches in KEGG and can belong to other species.

- Glycerol-3-phosphate + H2O → Glycerol + Phosphate in the cytosol. Sn-Glycerol-3-Phosphate Phosphohydrolase (EC 3.1.3.21), encoded by gvh:HMPREF9231_0959 or goq:ACH46_11765.
- Phosphatidylglycerol + Diglucosyl-diacylglycerol ⇌ Glycerophosphoglycoglycerolipid + 1,2-Diacyl-sn-glycerol in the cytosol. Phosphatidylglycerol:Membrane-Derived-Oligosaccharide-D-Glucose Glycerophosphotransferase (EC 2.7.8.20), encoded by ctet:BN906_02139.
- 1,2-Diacyl-sn-glycerol + ATP ⇌ 1,2-diacyl-sn-glycerol 3-phosphate + ADP + H+ in the cytosol. ATP:1,2-diacylglycerol 3-phosphotransferase (EC 2.7.1.107), encoded by bdn:BBDE_0462 or apr:Apre_0330.
- CoA + 2 H+ + 1,2-diacyl-sn-glycerol 3-phosphate ⇌ 1-Acyl-sn-glycerol 3-phosphate + Acyl-CoA in the cytosol. Acyl-Coa:1-Acyl-Sn-Glycerol-3-Phosphate 2-O-Acyltransferase (EC 2.3.1.51), encoded by gvg:HMPREF0421_20601 or aey:CDG81_06980.
- H2O + 1,2-Diacyl-sn-glycerol ⇌ Glyceride + Carboxylic acid + H+ in the cytosol. Diacylglycerol Acylhydrolase (EC 3.1.1.3, 3.1.1.79), encoded by pbw:D172_005850.
- UDP-glucose + 1,2-Diacyl-sn-glycerol ⇌ Glcbeta1->3acyl2Gro + UDP in the cytosol. UDPglucose:1,2-diacylglycerol 3-D-glucosyltransferase (EC 2.4.1.157, 2.4.1.336), encoded by gvg:HMPREF0421_20434.
- Triglyceride + H2O ⇌ 1,2-Diacyl-sn-glycerol + Fatty acid + H+ in the cytosol. Triacylglycerol acylhydrolase (EC 3.1.1.3), encoded by pbw:D172_005850.
- 2,3-Di-O-acyl-1-O-(6-O-alpha-D-galactosyl-beta-D-galactosyl)-D- glycerol + H2O ⇌ MGDG + alpha-D-Galactose in the cytosol. Digalactosyl-diacylglycerol galactohydrolase (EC 3.2.1.22), encoded by bcor:BCOR_0138.